A KEGG organism pathway
Organism: Paenibacillus sp. S25 (Prokaryotes > Bacteria > Bacilli > Paenibacillus)
Genes are placed on KEGG's reference pathway by orthology. The organism may not use every step.
Only part of this genome's gene assignments is listed here.

Reactions:
- L-Asparagine => L-Asparaginyl-tRNA(Asn). ATP + L-Asparagine + tRNA(Asn) <=> AMP + Diphosphate + L-Asparaginyl-tRNA(Asn) (R03648, EC 6.1.1.22). Catalysed by asparaginyl-tRNA synthetase: asnS (KAI37_03073).
- L-Asparaginyl-tRNA(Asn) => L-Aspartyl-tRNA(Asn). L-Asparaginyl-tRNA(Asn) + L-Glutamate + Orthophosphate + ADP <=> L-Aspartyl-tRNA(Asn) + L-Glutamine + ATP + H2O (R04212, EC 6.3.5.6). Catalysed by aspartyl-tRNA(Asn)/glutamyl-tRNA(Gln) amidotransferase subunit B: gatB (KAI37_04369).
- L-Glutamate => L-Glutamyl-tRNA(Gln). ATP + L-Glutamate + tRNA(Gln) <=> AMP + Diphosphate + L-Glutamyl-tRNA(Gln) (R03651, EC 6.1.1.24). Catalysed by nondiscriminating glutamyl-tRNA synthetase: gltX (KAI37_04657).
- L-Glutamine => Glutaminyl-tRNA. ATP + L-Glutamine + tRNA(Gln) <=> AMP + Diphosphate + Glutaminyl-tRNA (R03652, EC 6.1.1.18). Catalysed by glutaminyl-tRNA synthetase: glnS (KAI37_04849).
- Glutaminyl-tRNA => L-Glutamyl-tRNA(Gln). Glutaminyl-tRNA + L-Glutamate + Orthophosphate + ADP <=> L-Glutamyl-tRNA(Gln) + L-Glutamine + ATP + H2O (R03905, EC 6.3.5.7). Catalysed by aspartyl-tRNA(Asn)/glutamyl-tRNA(Gln) amidotransferase subunit B: gatB.
- Glycine => Glycyl-tRNA(Gly). ATP + Glycine + tRNA(Gly) <=> AMP + Diphosphate + Glycyl-tRNA(Gly) (R03654, EC 6.1.1.14). Catalysed by glycyl-tRNA synthetase alpha chain: glyQ (KAI37_03517).
- L-Lysine => L-Lysyl-tRNA. ATP + L-Lysine + tRNA(Lys) <=> AMP + Diphosphate + L-Lysyl-tRNA (R03658, EC 6.1.1.6). Catalysed by lysyl-tRNA synthetase, class II: lysS (KAI37_00074).
- L-Proline => L-Prolyl-tRNA(Pro). ATP + L-Proline + tRNA(Pro) <=> AMP + Diphosphate + L-Prolyl-tRNA(Pro) (R03661, EC 6.1.1.15). Catalysed by prolyl-tRNA synthetase: proS_1 (KAI37_01975).
- L-Glutamate => L-Glutamyl-tRNA(Glu). tRNA(Glu) + L-Glutamate + ATP <=> L-Glutamyl-tRNA(Glu) + Diphosphate + AMP (R05578, EC 6.1.1.17, 6.1.1.24). Catalysed by glutamyl-tRNA synthetase: gltX1 (KAI37_02070); nondiscriminating glutamyl-tRNA synthetase: gltX.

Other genes on the map:
- KAI37_00378: tRNA-Met [K14230]
- KAI37_04350: tRNA-Trp [K14235]
- KAI37_00382: tRNA-Tyr [K14236]

Name of this pathway: Aminoacyl-tRNA biosynthesis - Paenibacillus sp. S25
KEGG pathway pasb00970
Class: Genetic Information Processing > Translation
